A KEGG organism pathway
Organism: Botrimarina mediterranea (Prokaryotes > Bacteria > Planctomycetota > Botrimarina)
Projected from a reference pathway through KEGG orthologs, so not all of it need apply to this organism.

Reaction sequence 1:
1. Pyruvate => (S)-2-Acetolactate. (S)-2-Acetolactate + CO2 <=> 2 Pyruvate (R00226, EC 2.2.1.6). Catalysed by acetolactate synthase I/II/III large subunit: budB (Spa11_35290), ilvB1 (Spa11_44260); acetolactate synthase I/III small subunit: ilvH (Spa11_45720).
2. (S)-2-Acetolactate <=> 3-Hydroxy-3-methyl-2-oxobutanoic acid (R05071, EC 1.1.1.86). Catalysed by ketol-acid reductoisomerase: ilvC (Spa11_45730).
3. 3-Hydroxy-3-methyl-2-oxobutanoic acid => (R)-2,3-Dihydroxy-3-methylbutanoate. (R)-2,3-Dihydroxy-3-methylbutanoate + NADP+ <=> 3-Hydroxy-3-methyl-2-oxobutanoic acid + NADPH + H+ (R04440, EC 1.1.1.86). Catalysed by ketol-acid reductoisomerase: ilvC.
Alternative to steps 2-3: (S)-2-Acetolactate => (R)-2,3-Dihydroxy-3-methylbutanoate. (R)-2,3-Dihydroxy-3-methylbutanoate + NADP+ <=> (S)-2-Acetolactate + NADPH + H+ (R04439, EC 1.1.1.86). Catalysed by ketol-acid reductoisomerase: ilvC.
4. (R)-2,3-Dihydroxy-3-methylbutanoate => 3-Methyl-2-oxobutanoic acid. (R)-2,3-Dihydroxy-3-methylbutanoate <=> 3-Methyl-2-oxobutanoic acid + H2O (R04441, EC 4.2.1.9). Catalysed by dihydroxy-acid dehydratase: ilvD (Spa11_28370).
5. 3-Methyl-2-oxobutanoic acid <=> L-Valine. L-Valine + 2-Oxoglutarate <=> 3-Methyl-2-oxobutanoic acid + L-Glutamate (R01214, EC 2.6.1.42). Catalysed by branched-chain amino acid aminotransferase: dat (Spa11_01810), ilvE_1 (Spa11_09660), ilvE_2 (Spa11_10580), ilvE_3 (Spa11_37640).
6. New starting compound: 2-Oxobutanoate => (S)-2-Aceto-2-hydroxybutanoate. Pyruvate + 2-Oxobutanoate <=> (S)-2-Aceto-2-hydroxybutanoate + CO2 (R08648, EC 2.2.1.6). Catalysed by acetolactate synthase I/II/III large subunit: budB, ilvB1; acetolactate synthase I/III small subunit: ilvH.
7. (S)-2-Aceto-2-hydroxybutanoate <=> (R)-3-Hydroxy-3-methyl-2-oxopentanoate (R05069, EC 1.1.1.86). Catalysed by ketol-acid reductoisomerase: ilvC.
8. (R)-3-Hydroxy-3-methyl-2-oxopentanoate => (R)-2,3-Dihydroxy-3-methylpentanoate. (R)-2,3-Dihydroxy-3-methylpentanoate + NADP+ <=> (R)-3-Hydroxy-3-methyl-2-oxopentanoate + NADPH + H+ (R05068, EC 1.1.1.86). Catalysed by ketol-acid reductoisomerase: ilvC.
9. (R)-2,3-Dihydroxy-3-methylpentanoate => (S)-3-Methyl-2-oxopentanoic acid. (R)-2,3-Dihydroxy-3-methylpentanoate <=> (S)-3-Methyl-2-oxopentanoic acid + H2O (R05070, EC 4.2.1.9). Catalysed by dihydroxy-acid dehydratase: ilvD.
10. (S)-3-Methyl-2-oxopentanoic acid <=> L-Isoleucine. L-Isoleucine + 2-Oxoglutarate <=> (S)-3-Methyl-2-oxopentanoic acid + L-Glutamate (R02199, EC 2.6.1.42). Catalysed by branched-chain amino acid aminotransferase: dat, ilvE_1, ilvE_2, ilvE_3.

Reaction sequence 2:
1. Oxaloacetate + Acetyl-CoA => Citrate. Citrate + CoA <=> Acetyl-CoA + H2O + Oxaloacetate (R00351, EC 2.3.3.1). Catalysed by citrate synthase: gltA2 (Spa11_37590).
2. Citrate => Isocitrate. Citrate <=> cis-Aconitate + H2O (R01325, EC 4.2.1.3). Catalysed by aconitate hydratase A / 2-methylisocitrate dehydratase: acn (Spa11_25840). Then: Isocitrate <=> cis-Aconitate + H2O (R01900, EC 4.2.1.3). Catalysed by aconitate hydratase A / 2-methylisocitrate dehydratase: acn. Alternatively: Citrate <=> Isocitrate (R01324, EC 4.2.1.3). Catalysed by aconitate hydratase A / 2-methylisocitrate dehydratase: acn.
3. Isocitrate => 2-Oxoglutarate. Isocitrate + NADP+ <=> Oxalosuccinate + NADPH + H+ (R01899, EC 1.1.1.42). Catalysed by isocitrate dehydrogenase: icd (Spa11_10510). Then: Oxalosuccinate <=> 2-Oxoglutarate + CO2 (R00268, EC 1.1.1.42). Catalysed by isocitrate dehydrogenase: icd. Alternatively: Isocitrate + NADP+ <=> 2-Oxoglutarate + CO2 + NADPH + H+ (R00267, EC 1.1.1.42). Catalysed by isocitrate dehydrogenase: icd.

Reaction sequence 3:
1. L-Glutamate => N-Acetyl-L-glutamate. Acetyl-CoA + L-Glutamate <=> CoA + N-Acetyl-L-glutamate (R00259, EC 2.3.1.1). Catalysed by glutamate N-acetyltransferase / amino-acid N-acetyltransferase: argJ (Spa11_15330).
2. N-Acetyl-L-glutamate => N-Acetyl-L-glutamate 5-phosphate. ATP + N-Acetyl-L-glutamate <=> ADP + N-Acetyl-L-glutamate 5-phosphate (R02649, EC 2.7.2.8). Catalysed by acetylglutamate kinase: argB (Spa11_07210).
3. N-Acetyl-L-glutamate 5-phosphate => N-Acetyl-L-glutamate 5-semialdehyde. N-Acetyl-L-glutamate 5-semialdehyde + Orthophosphate + NADP+ <=> N-Acetyl-L-glutamate 5-phosphate + NADPH + H+ (R03443, EC 1.2.1.38). Catalysed by N-acetyl-gamma-glutamyl-phosphate reductase: argC (Spa11_15320).
4. N-Acetyl-L-glutamate 5-semialdehyde => N-Acetylornithine. N-Acetylornithine + 2-Oxoglutarate <=> N-Acetyl-L-glutamate 5-semialdehyde + L-Glutamate (R02283, EC 2.6.1.11). Catalysed by acetylornithine/N-succinyldiaminopimelate aminotransferase: argD (Spa11_07220).
5. N-Acetylornithine => L-Ornithine. N-Acetylornithine + L-Glutamate <=> L-Ornithine + N-Acetyl-L-glutamate (R02282, EC 2.3.1.35). Catalysed by glutamate N-acetyltransferase / amino-acid N-acetyltransferase: argJ.

Reaction sequence 4:
1. 3-Methyl-2-oxobutanoic acid + Acetyl-CoA => alpha-Isopropylmalate. alpha-Isopropylmalate + CoA <=> Acetyl-CoA + 3-Methyl-2-oxobutanoic acid + H2O (R01213, EC 2.3.3.13). Catalysed by 2-isopropylmalate synthase: leuA_1 (Spa11_05860), leuA_2 (Spa11_35460).
2. alpha-Isopropylmalate => (2R,3S)-3-Isopropylmalate. alpha-Isopropylmalate <=> 2-Isopropylmaleate + H2O (R03968, EC 4.2.1.33). Catalysed by 3-isopropylmalate/(R)-2-methylmalate dehydratase large subunit: leuC (Spa11_16990); 3-isopropylmalate/(R)-2-methylmalate dehydratase small subunit: leuD1 (Spa11_17020). Then: (2R,3S)-3-Isopropylmalate <=> 2-Isopropylmaleate + H2O (R04001, EC 4.2.1.33). Catalysed by 3-isopropylmalate/(R)-2-methylmalate dehydratase large subunit: leuC; 3-isopropylmalate/(R)-2-methylmalate dehydratase small subunit: leuD1.
3. (2R,3S)-3-Isopropylmalate => 4-Methyl-2-oxopentanoate. (2R,3S)-3-Isopropylmalate + NAD+ <=> (2S)-2-Isopropyl-3-oxosuccinate + NADH + H+ (R04426, EC 1.1.1.85). Catalysed by 3-isopropylmalate dehydrogenase: leuB (Spa11_30260). Then: 4-Methyl-2-oxopentanoate + CO2 <=> (2S)-2-Isopropyl-3-oxosuccinate (R01652). Non-enzymatic.

Reaction sequence 5 (genes listed for only part of it):
1. Pyruvate => (R)-2-Methylmalate. Reaction R07399. No gene is listed for this step.
2. (R)-2-Methylmalate => 2-Methylmaleate. (R)-2-Methylmalate <=> 2-Methylmaleate + H2O (R03896, EC 4.2.1.35). Catalysed by 3-isopropylmalate/(R)-2-methylmalate dehydratase large subunit: leuC; 3-isopropylmalate/(R)-2-methylmalate dehydratase small subunit: leuD1.
3. 2-Methylmaleate => D-erythro-3-Methylmalate. 2-Methylmaleate + H2O <=> D-erythro-3-Methylmalate (R03898, EC 4.2.1.35). Catalysed by 3-isopropylmalate/(R)-2-methylmalate dehydratase large subunit: leuC; 3-isopropylmalate/(R)-2-methylmalate dehydratase small subunit: leuD1.
4. D-erythro-3-Methylmalate => 2-Oxobutanoate. 2-Oxobutanoate + CO2 + NADH + H+ <=> D-erythro-3-Methylmalate + NAD+ (R00994, EC 1.1.1.85). Catalysed by 3-isopropylmalate dehydrogenase: leuB.

Further reactions:
L-Aspartate => 4-Phospho-L-aspartate. ATP + L-Aspartate <=> ADP + 4-Phospho-L-aspartate (R00480, EC 2.7.2.4). Catalysed by aspartate kinase: ask (Spa11_07700).
4-Phospho-L-aspartate => L-Aspartate 4-semialdehyde. L-Aspartate 4-semialdehyde + Orthophosphate + NADP+ <=> 4-Phospho-L-aspartate + NADPH + H+ (R02291, EC 1.2.1.11). Catalysed by aspartate-semialdehyde dehydrogenase: asd (Spa11_29510).
2-Oxoglutarate => Succinyl-CoA. 2 Reduced ferredoxin + Succinyl-CoA + CO2 + 2 H+ <=> 2 Oxidized ferredoxin + 2-Oxoglutarate + CoA (R01197, EC 1.2.7.11, 1.2.7.3). Catalysed by 2-oxoglutarate/2-oxoacid ferredoxin oxidoreductase subunit alpha: korA (Spa11_10280); 2-oxoglutarate/2-oxoacid ferredoxin oxidoreductase subunit beta: korB (Spa11_10300).
2-Oxoglutarate => Succinyl-CoA. 2-Oxoglutarate + CoA + NAD+ <=> Succinyl-CoA + CO2 + NADH + H+ (R08549, EC 1.2.1.105). Catalysed by dihydrolipoyl dehydrogenase: lpdA (Spa11_42410).
2-Oxoadipate => Glutaryl-CoA. 2-Oxoadipate + CoA + NAD+ <=> Glutaryl-CoA + CO2 + NADH + H+ (R01933, EC 1.2.1.-). Catalysed by dihydrolipoyl dehydrogenase: lpdA.
Pyruvate => Acetyl-CoA. Pyruvate + CoA + NAD+ <=> Acetyl-CoA + CO2 + NADH + H+ (R00209, EC 1.2.1.104). Catalysed by pyruvate dehydrogenase E1 component: aceE (Spa11_42420); dihydrolipoyl dehydrogenase: lpdA; pyruvate dehydrogenase E2 component (dihydrolipoyllysine-residue acetyltransferase): pdhC (Spa11_42430).
Pyruvate => Acetyl-CoA. 2 Reduced ferredoxin + Acetyl-CoA + CO2 + 2 H+ <=> 2 Oxidized ferredoxin + Pyruvate + CoA (R01196, EC 1.2.7.11). Catalysed by 2-oxoglutarate/2-oxoacid ferredoxin oxidoreductase subunit alpha: korA; 2-oxoglutarate/2-oxoacid ferredoxin oxidoreductase subunit beta: korB.
3-Methyl-2-oxobutanoic acid => 2-Methylpropanoyl-CoA. 3-Methyl-2-oxobutanoic acid + CoA + NAD+ <=> 2-Methylpropanoyl-CoA + CO2 + NADH + H+ (R01210, EC 1.2.1.25). Catalysed by dihydrolipoyl dehydrogenase: lpdA.
2-Oxobutanoate <=> (S)-2-Aminobutanoate. (S)-2-Aminobutanoate + 2-Oxoglutarate <=> 2-Oxobutanoate + L-Glutamate (R10991, EC 2.6.1.42). Catalysed by branched-chain amino acid aminotransferase: dat, ilvE_1, ilvE_2, ilvE_3.
(S)-3-Methyl-2-oxopentanoic acid => (S)-2-Methylbutanoyl-CoA. (S)-3-Methyl-2-oxopentanoic acid + CoA + NAD+ <=> (S)-2-Methylbutanoyl-CoA + CO2 + NADH + H+ (R03171, EC 1.2.1.25). Catalysed by dihydrolipoyl dehydrogenase: lpdA.
alpha-Isopropylmalate => (2R,3S)-3-Isopropylmalate. (2R,3S)-3-Isopropylmalate <=> alpha-Isopropylmalate (R10170, EC 4.2.1.33). Catalysed by 3-isopropylmalate/(R)-2-methylmalate dehydratase large subunit: leuC; 3-isopropylmalate/(R)-2-methylmalate dehydratase small subunit: leuD1.
(2R,3S)-3-Isopropylmalate => 4-Methyl-2-oxopentanoate. (2R,3S)-3-Isopropylmalate + NAD+ <=> 4-Methyl-2-oxopentanoate + CO2 + NADH + H+ (R10052, EC 1.1.1.85). Catalysed by 3-isopropylmalate dehydrogenase: leuB.
4-Methyl-2-oxopentanoate <=> L-Leucine. L-Leucine + 2-Oxoglutarate <=> 4-Methyl-2-oxopentanoate + L-Glutamate (R01090, EC 2.6.1.42). Catalysed by branched-chain amino acid aminotransferase: dat, ilvE_1, ilvE_2, ilvE_3.
4-Methyl-2-oxopentanoate => 3-Methylbutanoyl-CoA. 4-Methyl-2-oxopentanoate + CoA + NAD+ <=> 3-Methylbutanoyl-CoA + CO2 + NADH + H+ (R01651, EC 1.2.1.25). Catalysed by dihydrolipoyl dehydrogenase: lpdA.
L-Alanine <=> Pyruvate. L-Alanine + Glyoxylate <=> Pyruvate + Glycine (R00369, EC 2.6.1.44). Catalysed by alanine-glyoxylate transaminase / serine-glyoxylate transaminase / serine-pyruvate transaminase: pucG (Spa11_23700).
2-(2'-Methylthio)ethylmalic acid <=> 3-(2'-Methylthio)ethylmalic acid (R08620, EC 4.2.1.170). Catalysed by 3-isopropylmalate/(R)-2-methylmalate dehydratase large subunit: leuC.
Links 2-Oxo-5-methylthiopentanoic acid and Homomethionine. 2-Oxo-5-methylthiopentanoic acid + L-Amino acid <=> Homomethionine + 2-Oxo acid (R08622, EC 2.6.1.-). Catalysed by branched-chain amino acid aminotransferase: dat, ilvE_1, ilvE_2, ilvE_3.
2-(3'-Methylthio)propylmalic acid <=> 3-(3'-Methylthio)propylmalic acid (R08624, EC 4.2.1.170). Catalysed by 3-isopropylmalate/(R)-2-methylmalate dehydratase large subunit: leuC.
Links 2-Oxo-6-methylthiohexanoic acid and Dihomomethionine. 2-Oxo-6-methylthiohexanoic acid + L-Amino acid <=> Dihomomethionine + 2-Oxo acid (R08626, EC 2.6.1.-). Catalysed by branched-chain amino acid aminotransferase: dat, ilvE_1, ilvE_2, ilvE_3.
2-(4'-Methylthio)butylmalic acid <=> 3-(4'-Methylthio)butylmalic acid (R08628, EC 4.2.1.170). Catalysed by 3-isopropylmalate/(R)-2-methylmalate dehydratase large subunit: leuC.
2-(5'-Methylthio)pentylmalic acid <=> 3-(5'-Methylthio)pentylmalic acid (R08634, EC 4.2.1.170). Catalysed by 3-isopropylmalate/(R)-2-methylmalate dehydratase large subunit: leuC.
2-(6'-Methylthio)hexylmalic acid <=> 3-(6'-Methylthio)hexylmalic acid (R08641, EC 4.2.1.170). Catalysed by 3-isopropylmalate/(R)-2-methylmalate dehydratase large subunit: leuC.
2-(7'-Methylthio)heptylmalic acid <=> 3-(7'-Methylthio)heptylmalic acid (R08645, EC 4.2.1.170). Catalysed by 3-isopropylmalate/(R)-2-methylmalate dehydratase large subunit: leuC.

This pathway is 2-Oxocarboxylic acid metabolism - Botrimarina mediterranea.
KEGG pathway bmei01210
Class: Pathway map

2-Oxocarboxylic acids, also called 2-oxo acids and alpha-keto acids, are the most elementary set of metabolites that includes pyruvate (2-oxopropanoate), 2-oxobutanoate, oxaloacetate (2-oxosuccinate) and 2-oxoglutarate. This diagram illustrates the architecture of chain extension and modification reaction modules for 2-oxocarboxylic acids. The chain extension module RM001 is a tricarboxylic pathway where acetyl-CoA derived carbon is used to extend the chain length by one. The chain modification modules RM002 (including RM032) and RM033, together with a reductive amination step (RC00006 or RC00036), generate basic and branched-chain amino acids, respectively. The modification module RM030 is used in the biosynthesis of glucosinolates, a class of plant secondary metabolites, for conversion to oxime followed by addition of thio-glucose moiety. Furthermore, the chain extension from 2-oxoadipate to 2-oxosuberate is followed by coenzyme B biosynthesis in methonogenic archaea.

Modules complete in this genome:
Valine/isoleucine biosynthesis, pyruvate => valine / 2-oxobutanoate => isoleucine (M00019)
Ornithine biosynthesis, glutamate => ornithine (M00028)
Citrate cycle, first carbon oxidation, oxaloacetate => 2-oxoglutarate (M00010)
Citrate cycle, second carbon oxidation, 2-oxoglutarate => oxaloacetate (M00011)
Leucine biosynthesis, 2-oxoisovalerate => 2-oxoisocaproate (M00432)
Pyruvate oxidation, pyruvate => acetyl-CoA (M00307)
